adenosine ribonucleotides de novo biosynthesis in an organism or community that the file does not name
Subsystem of 2_gapfilling_blastp (AuReMe/MeneVal), a genome-scale metabolic model of an organism or community that the file does not name. It holds 3 reactions and 3 genes.

1. Adenylate kinase
   ATP + AMP ⇌ 2 ADP  (cytosol)
   Genes: c0594

2. Adenylosuccinate synthetase
   GTP + L-aspartate + IMP → 2 H+ + adenylo-succinate + phosphate + GDP  (cytosol)
   Genes: c5261

3. Adenylosuccinate lyase
   adenylo-succinate ⇌ AMP + fumarate  (cytosol)
   Genes: c1510

Genes: c0594, c5261, c1510